679190.3 (emmamglass/ProbioticsAndWomensHealth): One carbon pool by folate
Organism: Hoylesella buccalis ATCC 35310
15 reactions and 10 genes.
The model file names no subsystems; reactions are grouped by the subsystem or pathway that their identifiers have in BiGG, VMH, KEGG or MetaCyc, so a group may be only a fragment of its pathway.
The model names genes by KEGG entries, such as peo:AS203_07175. These are probably homologs, not this organism's own genes.

1. RXN-6321 (rxn24149_c), EC 2.1.2.10
   5-Formyltetrahydrofolate + H+ => 5-10-Methenyltetrahydrofolate + H2O  (cytosol)
   Genes: peo:AS203_07175

2. 5-Formiminotetrahydrofolate ammonia-lyase (cyclizing) (rxn01654_c), EC 4.3.1.4
   5-Formiminotetrahydrofolate + 2 H+ <=> NH3 + 5-10-Methenyltetrahydrofolate  (cytosol)
   Genes: pit:PIN17_A1822

3. Methenyltetrahydrofolate Cyclohydrolase (rxn35246_c), EC 3.5.4.9
   H+ + 10-Formyltetrahydrofolate <=> H2O + 5-10-Methenyltetrahydrofolate  (cytosol)
   Genes: pbk:Back11_04660 or pru:PRU_1152

4. Methylenetetrahydrofolate Dehydrogenase (Nadp+) (rxn32777_c), EC 1.5.1.5
   NADPH + 5-10-Methenyltetrahydrofolate <=> NADP + 5-10-Methylenetetrahydrofolate  (cytosol)
   Genes: pbk:Back11_04660 or pru:PRU_1152

5. N2-Formyl-N1-(5-phospho-D-ribosyl)glycinamide formyltransferase (rxn35343_c), EC 2.1.2.2
   N-Formyl-GAR + 2 H+ + Tetrahydrofolate <=> H2O + 5-10-Methenyltetrahydrofolate + GAR  (cytosol)
   Genes: pit:PIN17_A1124

6. 5-Formyltetrahydrofolate:L-glutamate N-formiminotransferase (rxn02283_c), EC 2.1.2.5
   L-Glutamate + 5-Formyltetrahydrofolate => N-Formyl-L-glutamate + H+ + Tetrahydrofolate  (cytosol)
   Genes: pit:PIN17_A1822

7. Formate--Tetrahydrofolate Ligase (rxn31923_c), EC 6.3.4.3
   Formate + ATP + Tetrahydrofolate <=> 10-Formyltetrahydrofolate + ADP + Phosphate  (cytosol)
   Genes: pit:PIN17_A0100

8. 10-Formyltetrahydrofolate:L-methionyl-tRNA N-formyltransferase (rxn30128_c), EC 2.1.2.9
   L-Methionyl-tRNA + 10-Formyltetrahydrofolate <=> N-Formylmethionyl-tRNA + H+ + Tetrahydrofolate  (cytosol)
   Genes: exm:U719_10860 or poc:NCTC13071_01923

9. 5,6,7,8-Tetrahydrofolate:Nadp+ Oxidoreductase (rxn12649_c), EC 1.5.1.3
   Folate + 2 NADPH + 2 H+ <=> 2 NADP + Tetrahydrofolate  (cytosol)
   Genes: peo:AS203_04925

10. 5,6,7,8-tetrahydrofolate:NADP+ oxidoreductase (rxn30104_c), EC 1.5.1.3
   NADP + Tetrahydrofolate <=> NADPH + H+ + Dihydrofolate  (cytosol)
   Genes: peo:AS203_04925

11. Dihydrofolate:NAD+ oxidoreductase (rxn01601_c), EC 1.5.1.3
   NAD + Dihydrofolate <=> NADH + H+ + Folate  (cytosol)
   Genes: peo:AS203_04925

12. 5,6,7,8-Tetrahydrofolate:NAD+ oxidoreductase (rxn14120_c), EC 1.5.1.3
   2 NAD + Tetrahydrofolate <=> 2 NADH + 2 H+ + Folate  (cytosol)
   Genes: peo:AS203_04925

13. Dihydrofolate:NADP+ oxidoreductase (rxn01602_c), EC 1.5.1.3
   NADP + Dihydrofolate <=> NADPH + H+ + Folate  (cytosol)
   Genes: peo:AS203_04925

14. 5,6,7,8-Tetrahydrofolate:NAD+ oxidoreductase (rxn32434_c), EC 1.5.1.3
   NADH + H+ + Dihydrofolate <=> NAD + Tetrahydrofolate  (cytosol)
   Genes: peo:AS203_04925

15. 5-Formyltetrahydrofolate Cyclo-Ligase (rxn32228_c), EC 6.3.3.2
   ATP + 5-Formyltetrahydrofolate => ADP + Phosphate + 5-10-Methenyltetrahydrofolate  (cytosol)
   Genes: pit:PIN17_A1311